553201.3 (emmamglass/ProbioticsAndWomensHealth): Nitrogen metabolism
Organism: Rothia mucilaginosa ATCC 25296
5 reactions and 8 genes.
The model file names no subsystems; reactions are grouped by the subsystem or pathway that their identifiers have in BiGG, VMH, KEGG or MetaCyc, so a group may be only a fragment of its pathway.
Identifiers like rmu:RMDY18_09940 are KEGG genes, often of other species, which seem to stand in for this genome's matching genes.

- Carbamate + ATP ⇌ ADP + Carbamoylphosphate in the cytosol. ATP:carbamate phosphotransferase (EC 2.7.2.2), encoded by rmu:RMDY18_09940 or haxi:HAALTHF_04080n or fsy:FsymDg_3316 or rmu:RMDY18_09930.
- N2 + 16 H2O + 16 ATP + 8 Reducedferredoxin ⇌ H2 + 16 ADP + 16 Phosphate + 2 NH3 + 6 H+ + 8 Oxidizedferredoxin in the cytosol. reduced ferredoxin:dinitrogen oxidoreductase (ATP-hydrolysing) (EC 1.18.6.1), encoded by tfr:BR63_01980 or fpla:A4U99_06700.
- 3 NADH + 4 H+ + Nitrite → NH4OH + H2O + 3 NAD in the cytosol. ammonium-hydroxide:NADP+ oxidoreductase (EC 1.7.1.4), encoded by rmu:RMDY18_08870.
- H+ + Nitrite + Cytochrome c2+ ⇌ NO + H2O + Cytochrome c3+ in the cytosol. Nitrite Reductase (No-Forming) (EC 1.7.2.1), encoded by rmu:RMDY18_19020.
- Oxidized azurin + H2O + NO ⇌ Reduced azurin + H+ + Nitrite in the cytosol. Nitric-Oxide:Oxidized Azurin Oxidoreductase (EC 1.7.2.1), encoded by rmu:RMDY18_19020.